Vitamin B6 metabolism in [Bacillus thuringiensis] serovar konkukian str. 97-27
Subsystem of KBase model GCF_000008505.1, a genome-scale metabolic model of [Bacillus thuringiensis] serovar konkukian str. 97-27. It holds 6 reactions and 6 genes.
The model file names no subsystems; reactions are grouped by the subsystem or pathway that their identifiers have in BiGG, VMH, KEGG or MetaCyc, so a group may be only a fragment of its pathway.

1. D-erythrose 4-phosphate:NAD+ oxidoreductase (rxn01331_c0), EC 1.2.1.72
   H2O + NAD + D-Erythrose4-phosphate => NADH + 2 H+ + 4-Phosphoerythronate  (cytosol)
   Genes: BT9727_4818

2. Pyridoxamine-5'-phosphate:oxygen oxidoreductase (deaminating) (rxn00208_c0), EC 1.4.3.5
   H2O + O2 + Pyridoxamine phosphate => NH3 + Pyridoxal phosphate + H2O2  (cytosol)
   Genes: BT9727_4413

3. O-Phospho-4-hydroxy-L-threonine phospho-lyase (adding water) (rxn03446_c0), EC 4.2.3.1
   H2O + 4-(Phosphonooxy)-threonine => Phosphate + 4-Hydroxy-L-threonine  (cytosol)
   Genes: BT9727_1800

4. Pyridoxal 5-phosphate synthase (rxn05144_c0)
   L-Glutamine + Glyceraldehyde3-phosphate + D-Ribulose5-phosphate => 3 H2O + Phosphate + Pyridoxal phosphate + L-Glutamate + H+  (cytosol)
   Genes: BT9727_0012 or BT9727_0011

5. O-Phospho-4-hydroxy-L-threonine:2-oxoglutarate aminotransferase (rxn03445_c0), EC 2.6.1.52
   2-Oxoglutarate + 4-(Phosphonooxy)-threonine <=> L-Glutamate + 2-Oxo-3-hydroxy-4-phosphobutanoate  (cytosol)
   Genes: BT9727_3023

6. Pyridoxine 5-phosphate:oxygen oxidoreductase (deaminating) (rxn00209_c0), EC 1.4.3.5
   O2 + Pyridoxine phosphate => Pyridoxal phosphate + H2O2  (cytosol)
   Genes: BT9727_4413

Genes: BT9727_4818, BT9727_4413, BT9727_1800, BT9727_0012, BT9727_0011, BT9727_3023